Brevundimonas-naejangsanensis (paromita98/RECONSTRUCTION-OF-GENOME-SCALE-METABOLIC-MODEL): Entner-Doudoroff pathway II (non-phosphorylative)
Organism: Brevundimonas naejangsanensis
14 reactions and 3 genes.

1. 2-phospho-D-glycerate hydro-lyase (phosphoenolpyruvate-forming), EC 4.2.1.11
   2-Phospho-D-glycerate <-> H2O + Phosphoenolpyruvate  (cytosol)
   Genes: NZ_CP032707_1_2659360_2658086
   KEGG R00658; MetaNetX MNXR97932

2. ATP:pyruvate 2-O-phosphotransferase, EC 2.7.1.40
   H+ + ADP + Phosphoenolpyruvate -> Pyruvate + ATP  (cytosol)
   Genes: NZ_CP032707_1_474819_473431
   KEGG R00200; MetaNetX MNXR103371

3. pyruvate ferredoxin oxidoreductase, EC 1.2.7.1, 1.2.7.2
   H+ + CO2 + Acetyl-CoA + 2 Reducedferredoxin <-> Pyruvate + CoA + 2 Oxidizedferredoxin  (cytosol)

4. PDH2, EC 1.2.7.1, 1.2.7.2
   2 H+ + Pyruvate + CoA + FMN -> CO2 + Acetyl-CoA + FMNH2  (cytosol)

5. 2-oxobutanoate:ferredoxin 2-oxidoreductase (CoA-propionylating), EC 1.2.7.1, 1.2.7.2
   CoA + 2-Oxobutyrate + 2 Oxidizedferredoxin -> H+ + CO2 + Propionyl-CoA + 2 Reducedferredoxin  (cytosol)

6. GTP:pyruvate 2-O-phosphotransferase, EC 2.7.1.40
   H+ + Phosphoenolpyruvate + GDP -> Pyruvate + GTP  (cytosol)
   Genes: NZ_CP032707_1_474819_473431
   KEGG R00430; MetaNetX MNXR100460

7. CTP:pyruvate 2-O-phosphotransferase, EC 2.7.1.40
   H+ + Phosphoenolpyruvate + CDP -> Pyruvate + CTP  (cytosol)
   Genes: NZ_CP032707_1_474819_473431
   KEGG R00572; MetaNetX MNXR103373

8. UTP:pyruvate 2-O-phosphotransferase, EC 2.7.1.40
   H+ + UDP + Phosphoenolpyruvate -> Pyruvate + UTP  (cytosol)
   Genes: NZ_CP032707_1_474819_473431
   KEGG R00659; MetaNetX MNXR103372

9. ITP:pyruvate 2-O-phosphotransferase, EC 2.7.1.40
   H+ + Phosphoenolpyruvate + IDP -> Pyruvate + ITP  (cytosol)
   Genes: NZ_CP032707_1_474819_473431
   KEGG R00724; MetaNetX MNXR103374

10. dATP:pyruvate 2-O-phosphotransferase, EC 2.7.1.40
   H+ + Phosphoenolpyruvate + dADP -> Pyruvate + dATP  (cytosol)
   Genes: NZ_CP032707_1_474819_473431
   KEGG R01138; MetaNetX MNXR97145

11. dGTP:pyruvate 2-O-phosphotransferase, EC 2.7.1.40
   H+ + Phosphoenolpyruvate + dGDP -> Pyruvate + dGTP  (cytosol)
   Genes: NZ_CP032707_1_474819_473431
   KEGG R01858; MetaNetX MNXR95613

12. NTP:pyruvate O2-phosphotransferase, EC 2.7.1.40
   H+ + Phosphoenolpyruvate + NDP -> Pyruvate + NTP  (cytosol)
   Genes: NZ_CP032707_1_474819_473431
   KEGG R02320; MetaNetX MNXR107441

13. D-gluconate hydro-lyase (2-dehydro-3-deoxy-D-gluconate-forming), EC 4.2.1.140, 4.2.1.39
   GLCN -> H2O + 2-keto-3-deoxygluconate  (cytosol)
   Genes: NZ_CP032707_1_1287361_1285694
   MetaNetX MNXR107047

14. 3-Phospho-D-erythronate hydro-lyase, EC 4.2.1.11
   3-Phospho-D-erythronate <-> H2O + Phosphoenol-4-deoxy-3-tetrulosonate  (cytosol)
   Genes: NZ_CP032707_1_2659360_2658086
   KEGG R04206; MetaNetX MNXR108733